1123523.3 (emmamglass/PATHGENN): Terpenoid backbone biosynthesis
Organism: Staphylococcus aureus subsp. aureus 11819-97
12 reactions and 11 genes.
The model file names no subsystems; reactions are grouped by the subsystem or pathway that their identifiers have in BiGG, VMH, KEGG or MetaCyc, so a group may be only a fragment of its pathway.
Gene identifiers with a prefix, such as suz:MS7_2550, appear to be sequence matches in KEGG and can belong to other species.

reaction | equation | compartment | EC | gene rule | PMID
rxn37685_c: Hydroxymethylglutaryl-Coa Reductase | 2 NAD + Mevalonic acid + CoA <=> 2 NADH + HMG-CoA + 2 H+ | cytosol | 1.1.1.88 | suz:MS7_2550 | -
rxn20592_c: Atp:(R)-5-Phosphomevalonate Phosphotransferase | 5-phosphomevalonate + ATP + H+ <=> 5-diphosphomevalonate + ADP | cytosol | 2.7.4.2 | sau:SA0549 | -
rxn00829_c: Atp:(R)-5-Diphosphomevalonate Carboxy-Lyase (Adding Atp; Isopentenyl-Diphosphate-Forming) | 5-diphosphomevalonate + ATP => Isopentenyldiphosphate + ADP + Phosphate + CO2 | cytosol | 4.1.1.33 | suz:MS7_0580 | -
rxn32376_c: Di-Trans,Poly-Cis-Decaprenyl-Diphosphate:Isopentenyl-Diphosphate | 7 Isopentenyldiphosphate + trans,trans,cis-Geranylgeranyl diphosphate => Bactoprenyl diphosphate + 7 PPi + 7 H+ | cytosol | 2.5.1.31 | sam:MW1143 | -
rxn38104_c: (2E,6E)-farnesyl diphosphate synthase | Geranyldiphosphate + Isopentenyldiphosphate => Farnesyldiphosphate + PPi + H+ | cytosol | 2.5.1.10 | sac:SACOL1566 | -
rxn38099_c: Trans,Trans-Farnesyl-Diphosphate:Isopentenyl-Diphosphate Farnesyltranstransferase | Isopentenyldiphosphate + Farnesyldiphosphate => Geranylgeranyl diphosphate + PPi + H+ | cytosol | 2.5.1.29 | sac:SACOL1566 | -
rxn29019_c: Heppp Synthase | 4 Isopentenyldiphosphate + Farnesyldiphosphate => all-trans-Heptaprenyl diphosphate + 4 PPi + 4 H+ | cytosol | 2.5.1.30 | suj:SAA6159_01334 or sje:AAV35_14170 | -
rxn38135_c: (2E,6E)-farnesyl diphosphate synthetase | DMAPP + Isopentenyldiphosphate => PPi + H+ + Geranyldiphosphate | cytosol | 2.5.1.1 | sac:SACOL1566 | -
rxn19936_c: Isopentenylpyrophosphate Isomerase | Isopentenyldiphosphate <=> DMAPP | cytosol | 5.3.3.2 | sac:SACOL2341 | -
rxn27525_c: Cdp-Me Kinase | 4--cytidine5-diphospho-2-C-methyl-D-erythritol + ATP <=> 2-phospho-4--cytidine5-diphospho-2-C-methyl-D-erythritol + ADP + H+ | cytosol | 2.7.1.148 | sau:SA0453 | -
rxn26481_c: (E)-4-hydroxy-3-methylbut-2-en-1-yl diphosphate reductase | 1-Hydroxy-2-methyl-2-butenyl 4-diphosphate + NADH + H+ => H2O + NAD + DMAPP | cytosol | 1.17.1.2 | sth:STH1670 or piv:NCTC13079_00754 | -
rxn19956_c: (E)-4-hydroxy-3-methylbut-2-en-1-yl diphosphate reductase | NADPH + H+ + 1-Hydroxy-2-methyl-2-butenyl 4-diphosphate => H2O + NADP + Isopentenyldiphosphate | cytosol | 1.17.1.2 | sth:STH1670 or piv:NCTC13079_00754 | -